One subsystem of Microcystis_aeruginosa_NIES-843_net_KBase_model (jackmeersman/ComputationalBiologyResearch), a genome-scale metabolic model of Microcystis aeruginosa: 3 reactions and 3 genes.
The model file names no subsystems; reactions are grouped by the subsystem or pathway that their identifiers have in BiGG, VMH, KEGG or MetaCyc, so a group may be only a fragment of its pathway.

1. 5,6-dihydro-5-fluorouracil amidohydrolase, EC 3.5.2.2
   H2O + 5-Fluorodihydrouracil <=> H+ + 2-Fluoro-3-ureidopropionic acid  (cytosol_0)
   Genes: kb|g.1551.peg.560

2. 5 fluorouridine monophosphate diphosphate phospho alpha D ribosyl transferase, EC 2.4.2.10
   PRPP + 5-FU <=> PPi + 5-Fluorouridine monophosphate  (cytosol_0)
   Genes: kb|g.1551.peg.800

3. 5'-deoxy-5-fluorocytidine aminohydrolase, EC 3.5.4.5
   H2O + H+ + 5'-Deoxy-5-fluorocytidine <=> NH3 + Doxifluridine  (cytosol_0)
   Genes: kb|g.1551.peg.3404

Genes: kb|g.1551.peg.560, kb|g.1551.peg.800, kb|g.1551.peg.3404

Subsystem: Drug metabolism - other enzymes